Gut microbiome atlas model msp_1331: Pyrimidine metabolism
Organism: Hafnia paralvei (metagenomic species pangenome msp_1331)
37 reactions.
The model file names no subsystems; reactions are grouped by the subsystem or pathway that their identifiers have in BiGG, VMH, KEGG or MetaCyc, so a group may be only a fragment of its pathway.

1. rxn00107, EC 2.7.4.6
   ATP + 2'-Deoxy-5-hydroxymethylcytidine-5'-diphosphate ⇌ ADP + 2'-Deoxy-5-hydroxymethylcytidine-5'-triphosphate  (cytosol)

2. ATP:nucleoside-diphosphate phosphatransferase (rxn00117), EC 2.7.4.6
   ATP + UDP ⇌ ADP + UTP  (cytosol)

3. UTP:ammonia ligase(ADP-forming) (rxn00410), EC 6.3.4.2
   ATP + NH3 + UTP ⇌ ADP + Phosphate + CTP + 2 H+  (cytosol)

4. ATP:nucleoside-diphosphate phosphatransferase (rxn00409), EC 2.7.4.6
   ATP + CDP ⇌ ADP + CTP  (cytosol)

5. UTP:ammonia ligase(ADP-forming) (rxn00412), EC 6.3.4.2
   H2O + ATP + L-Glutamine + UTP → ADP + Phosphate + L-Glutamate + CTP + 2 H+  (cytosol)

6. Ribonucleotide reductase: UTP (rxn05236), EC 1.17.4.2
   UTP + trdrd → H2O + dUTP + trdox  (cytosol)

7. dUTP nucleotidohydrolase (rxn01519), EC 3.6.1.19, 3.6.1.23
   H2O + dUTP → PPi + dUMP  (cytosol)

8. ATP:dTMP phosphotransferase (rxn01517), EC 2.7.4.4, 2.7.4.9
   ATP + dUMP ⇌ ADP + dUDP  (cytosol)

9. ATP:nucleoside-diphosphate phosphatransferase (rxn01678), EC 2.7.4.6
   ATP + dUDP ⇌ ADP + dUTP  (cytosol)

10. 5'-nucleotidase (dUMP) (rxn01521), EC 3.1.3.5, 3.1.3.5
   H2O + dUMP → Phosphate + H+ + Deoxyuridine  (cytosol)

11. ATP:deoxyuridine 5'-phosphotransferase (rxn01518), EC 2.7.1.21
   ATP + Deoxyuridine → ADP + dUMP  (cytosol)

12. deoxyuridine:orthophosphate 2-deoxy-D-ribosyltransferase (rxn01799), EC 2.4.2.1, 2.4.2.4, 2.4.2.23, 2.4.2.2
   Phosphate + H+ + Deoxyuridine ⇌ Uracil + deoxyribose-1-phosphate  (cytosol)

13. UMP:pyrophosphate phosphoribosyltransferase (rxn00711), EC 2.4.2.9
   Uracil + PRPP → PPi + UMP  (cytosol)

14. ATP:nucleoside-phosphate phosphotransferase (rxn00119), EC 2.7.4.4, 2.7.4.14, 2.7.4.22, 2.7.4.-
   ATP + UMP ⇌ ADP + UDP  (cytosol)

15. Uridine 5'-monophosphate phosphohydrolase (rxn00708), EC 3.1.3.5, 3.1.3.5
   H2O + UMP → Phosphate + H+ + Uridine  (cytosol)

16. Uridine:orthophosphate ribosyltransferase (rxn01366), EC 2.4.2.2, 2.4.2.3
   Phosphate + H+ + Uridine ⇌ Uracil + Ribose 1-phosphate  (cytosol)

17. Cytidine:orthophosphate alpha-D-ribosyltransferase (rxn01648), EC 2.4.2.2
   Phosphate + H+ + Cytidine ⇌ Cytosine + Ribose 1-phosphate  (cytosol)

18. Cytidine-5'-monophosphate phosphoribo(deoxyribo)hydrolase (rxn00362), EC 3.2.2.10
   H2O + CMP ⇌ ribose-5-phosphate + Cytosine  (cytosol)

19. Thymidine:orthophosphate deoxyribosyltransferase (rxn01146), EC 2.4.2.4
   Phosphate + H+ + Thymidine ⇌ Thymine + deoxyribose-1-phosphate  (cytosol)

20. Cytidine-5'-monophosphate phosphohydrolase (rxn00363), EC 3.1.3.5, 3.1.3.5
   H2O + CMP → Phosphate + H+ + Cytidine  (cytosol)

21. Cytidine aminohydrolase (rxn01368), EC 3.5.4.5
   H2O + H+ + Cytidine → NH3 + Uridine  (cytosol)

22. ATP:CMP phosphotransferase (rxn00364), EC 2.7.4.14
   ATP + CMP ⇌ ADP + CDP  (cytosol)

23. Carbon-dioxide:L-glutamine amido-ligase (ADP-forming, (rxn00414), EC 6.3.5.5
   H2O + 2 ATP + L-Glutamine + H2CO3 → 2 ADP + Phosphate + L-Glutamate + H+ + Carbamoylphosphate  (cytosol)

24. Carbamoyl-phosphate:L-aspartate carbamoyltransferase (rxn01018), EC 2.1.3.2
   L-Aspartate + Carbamoylphosphate → Phosphate + 2 H+ + N-Carbamoyl-L-aspartate  (cytosol)

25. (S)-Dihydroorotate amidohydrolase (rxn01465), EC 3.5.2.3
   H2O + S-Dihydroorotate ⇌ H+ + N-Carbamoyl-L-aspartate  (cytosol)

26. (S)-Dihydroorotate:(acceptor) oxidoreductase (rxn01361), EC 1.3.1.14, 1.3.99.11, 1.3.3.2
   NADH + H+ + Orotate → NAD + S-Dihydroorotate  (cytosol)

27. Orotidine-5'-phosphate:pyrophosphate phosphoribosyltransferase (rxn01362), EC 2.4.2.10
   PRPP + Orotate → PPi + Orotidylic acid  (cytosol)

28. ATP:dTMP phosphotransferase (rxn01513), EC 2.7.4.12, 2.7.4.9
   ATP + dTMP ⇌ ADP + dTDP  (cytosol)

29. 5,6-Dihydrouracil amidohydrolase (rxn01626), EC 3.5.2.2
   H2O + Hydrouracil → H+ + 3-Ureidopropanoate  (cytosol)

30. N-Carbamoyl-beta-alanine amidohydrolase (rxn00654), EC 3.5.1.6
   H2O + 2 H+ + 3-Ureidopropanoate → CO2 + NH3 + beta-Alanine  (cytosol)

31. Deoxycytidine aminohydrolase (rxn01800), EC 3.5.4.14, 3.5.4.5
   H2O + H+ + Deoxycytidine → NH3 + Deoxyuridine  (cytosol)

32. 5,6-Dihydrothymine amidohydrolase (rxn02190), EC 3.5.2.2
   H2O + Dihydrothymine → H+ + 3-Ureidoisobutyrate  (cytosol)

33. 3-Ureidoisobutyrate amidohydrolase (rxn03188), EC 3.5.1.6
   H2O + 2 H+ + 3-Ureidoisobutyrate → CO2 + NH3 + 3-Aminoisobutanoate  (cytosol)

34. 2',3'-Cyclic UMP 3'-nucleotidohydrolase (rxn02522), EC 3.1.4.16
   H2O + 2',3'-Cyclic UMP → 3'-UMP  (cytosol)

35. Uridine 3'-monophosphate phosphohydrolase (rxn01367), EC 3.1.3.6
   H2O + 3'-UMP → Phosphate + H+ + Uridine  (cytosol)

36. 2',3'-Cyclic CMP 3'-nucleotidohydrolase (rxn02762), EC 3.1.4.16
   H2O + 2',3'-Cyclic CMP → 3'-CMP  (cytosol)

37. Cytidine 3'-phosphate phosphohydrolase (rxn01704), EC 3.1.3.6
   H2O + 3'-CMP → Phosphate + H+ + Cytidine  (cytosol)